One subsystem of EMBL GEMs Bacillus licheniformis DSM 13 ATCC 14580 ATCC 14580 DSM 13, a genome-scale metabolic model of Bacillus licheniformis DSM 13 ATCC 14580 ATCC 14580 DSM 13: 10 reactions and 11 genes.
The model file names no subsystems; reactions are grouped by the subsystem or pathway that their identifiers have in BiGG, VMH, KEGG or MetaCyc, so a group may be only a fragment of its pathway.

reaction | equation | compartment | EC | gene rule | PMID
Alkaline phosphatase  Dihydroneopterin | 2-Amino-4-hydroxy-6-(erythro-1,2,3-trihydroxypropyl)dihydropteridine triphosphate + 3 H2O → Dihydroneopterin + 2 H+ + 3 Phosphate | cytosol | 3.1.3.1 | SR852_RS12075 | -
Dihydrofolate reductase | 7,8-Dihydrofolate + Nicotinamide adenine dinucleotide phosphate ⇌ Nicotinamide adenine dinucleotide phosphate - reduced + Folate | cytosol | - | SR852_RS13285 | -
Glycolaldehyde dehydrogenase | Glycolaldehyde + H2O + Nicotinamide adenine dinucleotide → Glycolate + 2 H+ + Nicotinamide adenine dinucleotide - reduced | cytosol | 1.2.1.21 | yfmT or SR852_RS04945 or SR852_RS13640 | -
2-amino-4-hydroxy-6-hydroxymethyldihydropteridine diphosphokinase | ATP + 2 Amino 4 hydroxy 6 hydroxymethyl 7 8 dihydropteridine → AMP + H+ + 2 Amino 4 hydroxy 6 hydroxymethyl 7 8 dihydropteridine diphosphate | cytosol | - | folK | -
Dihydropteroate synthase | 4-Aminobenzoate + 2 Amino 4 hydroxy 6 hydroxymethyl 7 8 dihydropteridine diphosphate → Dihydropteroate + Diphosphate | cytosol | 2.5.1.15 | folP | -
Methylenetetrahydrofolate dehydrogenase (NADP) | 5,10-Methylenetetrahydrofolate + Nicotinamide adenine dinucleotide phosphate ⇌ 5,10-Methenyltetrahydrofolate + Nicotinamide adenine dinucleotide phosphate - reduced | cytosol | 1.5.1.5 | folD | -
Methenyltetrahydrofolate cyclohydrolase | H2O + 5,10-Methenyltetrahydrofolate ⇌ 10-Formyltetrahydrofolate + H+ | cytosol | 3.5.4.9 | folD or SR852_RS13240 | -
Formyltetrahydrofolate deformylase | 10-Formyltetrahydrofolate + H2O → Formate + H+ + 5,6,7,8-Tetrahydrofolate | cytosol | 3.5.1.10 | purU | -
Formate-tetrahydrofolate ligase | ATP + Formate + 5,6,7,8-Tetrahydrofolate → 10-Formyltetrahydrofolate + ADP + Phosphate | cytosol | 6.3.4.3 | SR852_RS13240 | -
5 10 methylenetetrahydrofolatereductase  NADPH | 2 H+ + 5,10-Methylenetetrahydrofolate + Nicotinamide adenine dinucleotide phosphate - reduced → 5-Methyltetrahydrofolate + Nicotinamide adenine dinucleotide phosphate | cytosol | 1.5.1.20 | SR852_RS18990 | -

Subsystem: Folate Metabolism